One subsystem of AGORA2 Escherichia coli KTE221, a genome-scale metabolic model of Escherichia coli KTE221, version 2.01: 29 reactions and 39 genes.

1. 5-dehydro-D-gluconate reductase, EC 1.1.1.69
   5-Dehydro-D-gluconate + proton + Nicotinamide adenine dinucleotide phosphate - reduced <-> D-gluconate + Nicotinamide adenine dinucleotide phosphate  (cytosol)

2. gluconokinase, EC 2.7.1.12
   ATP + D-gluconate -> 6-Phospho-D-gluconate + ADP + proton  (cytosol)
   Genes: (A17G_RS21130 or WP_000108330.1) or (WP_000108330.1 or A17G_RS21130)

3. 6-phosphogluconate dehydratase, EC 4.2.1.12
   6-Phospho-D-gluconate -> 2-Dehydro-3-deoxy-D-gluconate 6-phosphate + Water  (cytosol)
   Genes: 1181767.3.2310_2.peg

4. 2-dehydro-3-deoxy-phosphogluconate aldolase, EC 4.1.2.14
   2-Dehydro-3-deoxy-D-gluconate 6-phosphate -> Glyceraldehyde 3-phosphate + Pyruvate  (cytosol)

5. 2-Deoxy-D-ribose-5-phosphate acetaldehyde-lyase, EC 4.1.2.4
   2-deoxy-D-ribose 5-phosphate(2-) <-> Acetaldehyde + Glyceraldehyde 3-phosphate  (cytosol)
   Genes: A17G_RS23005

6. Transaldolase, EC 2.2.1.2
   Glyceraldehyde 3-phosphate + Sedoheptulose 7-phosphate <-> D-Erythrose 4-phosphate + D-Fructose 6-phosphate  (cytosol)
   Genes: 1181767.3.141_41.peg or 1181767.3.2954_41.peg

7. Sedoheptulose 1,7-bisphosphate D-glyceraldehyde-3-phosphate-lyase, EC 4.1.2.13
   Sedoheptulose 1,7-bisphosphate <-> Dihydroxyacetone phosphate + D-Erythrose 4-phosphate  (cytosol)
   Genes: A17G_RS02070 or A17G_RS06005 or WP_000440775.1

8. Transketolase, EC 2.2.1.1
   D-Erythrose 4-phosphate + D-xylulose 5-phosphate(2-) <-> D-Fructose 6-phosphate + Glyceraldehyde 3-phosphate  (cytosol)
   Genes: 1181767.3.2955_42.peg or 1181767.3.3450_42.peg

9. D-xylulose-5-phosphate:thiamin diphosphate glycolaldehydetransferase
   proton + Thiamine diphosphate + D-xylulose 5-phosphate(2-) <-> alpha,beta-Dihydroxyethyl-ThDP + Glyceraldehyde 3-phosphate  (cytosol)
   Genes: WP_001774338.1

10. Transketolase, EC 2.2.1.1
   alpha-D-Ribose 5-phosphate + D-xylulose 5-phosphate(2-) <-> Glyceraldehyde 3-phosphate + Sedoheptulose 7-phosphate  (cytosol)
   Genes: 1181767.3.2955_42.peg or 1181767.3.3450_42.peg

11. ATPSedoheptulose 7-phosphate 1-phosphotransferase, EC 2.7.1.11
   ATP + Sedoheptulose 7-phosphate -> ADP + proton + Sedoheptulose 1,7-bisphosphate  (cytosol)
   Genes: A17G_RS18670

12. Phosphogluconate Dehydrogenase, EC 1.1.1.351, 1.1.1.44
   6-Phospho-D-gluconate + Nicotinamide adenine dinucleotide phosphate -> Carbon dioxide + Nicotinamide adenine dinucleotide phosphate - reduced + D-ribulose 5-phosphate(2-)  (cytosol)
   Genes: 1181767.3.2545_18.peg

13. Ribulose 5-Phosphate 3-Epimerase, EC 5.1.3.1
   D-ribulose 5-phosphate(2-) <-> D-xylulose 5-phosphate(2-)  (cytosol)
   Genes: WP_000816280.1 or A17G_RS21390

14. Ribose-5-Phosphate Isomerase, EC 5.3.1.6
   alpha-D-Ribose 5-phosphate <-> D-ribulose 5-phosphate(2-)  (cytosol)

15. Deoxyribokinase, EC 2.7.1.15
   ATP + 2-deoxy-D-ribose -> 2-deoxy-D-ribose 5-phosphate(2-) + ADP + proton  (cytosol)
   Genes: WP_001774527.1 or A17G_RS19460 or A17G_RS01175 or WP_001774654.1 or WP_001300603.1

16. 2-Deoxy-D-Ribose 1-Phosphate 1, 5-Phosphomutase Ec:5.4.2.7
   2-Deoxy-D-ribose 1-phosphate <-> 2-deoxy-D-ribose 5-phosphate(2-)  (cytosol)
   Genes: (WP_000090624.1 or A17G_RS22995 or WP_001774264.1) or A17G_RS17455

17. glucose 6-phosphate dehydrogenase
   D-Glucose 6-phosphate + Nicotinamide adenine dinucleotide phosphate -> 6-phospho-D-glucono-1,5-lactone + proton + Nicotinamide adenine dinucleotide phosphate - reduced  (cytosol)
   Genes: WP_000301727.1 or A17G_RS07395

18. 6-Phosphogluconolactonase, EC 3.1.1.31
   6-phospho-D-glucono-1,5-lactone + Water -> 6-Phospho-D-gluconate + proton  (cytosol)
   Genes: 1181767.3.1041_32.peg

19. Glucose dehydrogenase (ubiquinone-8 as acceptor), periplasmatic
   D-glucose [periplasm] + Water [periplasm] + Ubiquinone-8 [cytosol] -> D-gluconate [periplasm] + proton [periplasm] + Ubiquinol-8 [cytosol]

20. beta-D-Glucose:quinone 1-oxoreductase (menaquinone)
   beta D-glucose + Menaquinone 8 <-> Gluconolactone + Menaquinol 8  (cytosol)
   Genes: 1181767.3.260_17.peg

21. beta-D-Glucose:quinone 1-oxoreductase (ubiquinone), irreversible
   beta D-glucose + Ubiquinone-8 -> Gluconolactone + Ubiquinol-8  (cytosol)
   Genes: 1181767.3.260_17.peg

22. ATP:Sedoheptulose 1-Phosphotransferase, EC 2.7.1.3
   Sedoheptulose + ATP <-> Sedoheptulose 1-phosphate + ADP + proton  (cytosol)
   Genes: A17G_RS18380

23. L-idonate 5-dehydrogenase, EC 1.1.1.264
   5-Dehydro-D-gluconate + proton + Nicotinamide adenine dinucleotide - reduced <-> L-Idonate + Nicotinamide adenine dinucleotide  (cytosol)

24. Phosphopentomutase, EC 5.4.2.-, 5.4.2.2, 5.4.2.7
   alpha-D-Ribose 1-phosphate <-> alpha-D-Ribose 5-phosphate  (cytosol)
   Genes: (WP_001774264.1 or WP_000090624.1 or A17G_RS22995) or (A17G_RS10795 or WP_000775800.1) or A17G_RS17455

25. Phosphoribosylpyrophosphate Synthetase, EC 2.7.6.1
   ATP + alpha-D-Ribose 5-phosphate <-> AMP + proton + 5-Phospho-alpha-D-ribose 1-diphosphate  (cytosol)
   Genes: A17G_RS11345 or WP_001298109.1

26. Ribokinase, EC 2.7.1.15
   ATP + D-ribose -> ADP + proton + alpha-D-Ribose 5-phosphate  (cytosol)
   Genes: A17G_RS19460 or WP_001774527.1 or WP_001300603.1 or WP_001774654.1 or A17G_RS01175

27. D-Ribulokinase, EC 2.7.1.47
   ATP + D-ribulose -> ADP + proton + D-ribulose 5-phosphate(2-)  (cytosol)
   Genes: (A17G_RS22620 or WP_000951786.1) or (A17G_RS05970 or WP_001195605.1)

28. L-ribulokinase (L-ribulose), EC 2.7.1.16
   ATP + L-Ribulose -> ADP + proton + L-Ribulose 5-phosphate  (cytosol)
   Genes: WP_000951786.1 or A17G_RS22620

29. Xylulokinase, EC 2.7.1.17
   ATP + D-xylulose -> ADP + proton + D-xylulose 5-phosphate(2-)  (cytosol)
   Genes: A17G_RS20540

Subsystem: Pentose phosphate pathway